One subsystem of 563192.3 (emmamglass/ProbioticsAndWomensHealth), a genome-scale metabolic model of Bilophila wadsworthia 3_1_6: 23 reactions and 53 genes.
The model file names no subsystems; reactions are grouped by the subsystem or pathway that their identifiers have in BiGG, VMH, KEGG or MetaCyc, so a group may be only a fragment of its pathway.
Gene identifiers with a prefix, such as pca:Pcar_2506, appear to be sequence matches in KEGG and can belong to other species.

reaction | equation | compartment | EC | gene rule | PMID
ALCOHOL-DEHYDROG-RXN | Ethanol + NAD <-> NADH + H+ + Acetaldehyde | cytosol | 1.1.1.1, 1.1.1.71 | pca:Pcar_2506 or sgy:Sgly_1635 or dpr:Despr_1637 or toc:Toce_0214 or caby:Cabys_569 or dma:DMR_01890 or dtu:Dtur_0334 or mta:Moth_1911 or hbo:Hbor_38140 | -
Aldose 1-epimerase | D-Glucose <-> beta-D-Glucose | cytosol | 5.1.3.3 | rmr:Rmar_0474 | -
Glucokinase | ATP + beta-D-Glucose <-> ADP + H+ + beta-D-Glucose 6-phosphate | cytosol | 2.7.1.1, 2.7.1.2 | dfi:AXF13_04475 | -
Glucose-6-Phosphate Isomerase | D-glucose-6-phosphate <-> beta-D-Glucose 6-phosphate | cytosol | 5.1.3.15, 5.3.1.9 | dvm:DvMF_2202 or stek:AXG53_18125 | -
Glucose-6-Phosphate Isomerase | beta-D-Glucose 6-phosphate <-> D-fructose-6-phosphate | cytosol | 5.3.1.9 | dvm:DvMF_2202 | -
Phosphoglucomutase | Glucose-1-phosphate <-> D-glucose-6-phosphate | cytosol | 5.4.2.2, 5.4.2.5 | lip:LI0674 or salx:SALLE_v1c03860 | -
Enzyme N6-(Dihydrolipoyl)Lysine:Nad+ Oxidoreductase; Dihydrolipoyl Dehydrogenase | Dihydrolipoamide-E + NAD <-> Enzyme N6-(lipoyl)lysine + NADH + H+ | cytosol | 1.8.1.4 | dfi:AXF13_05665 or psel:GM415_17685 or dpg:DESPIGER_0511 | -
Itp:Oxaloacetate Carboxy-Lyase (Adding Itp; Phosphoenolpyruvate-Forming) | Oxaloacetate + ITP -> CO2 + Phosphoenolpyruvate + IDP | cytosol | 4.1.1.32 | tbm:BK010_04020 | -
Gtp:Oxaloacetate Carboxy-Lyase (Adding Gtp;Phosphoenolpyruvate-Forming) | Oxaloacetate + GTP <-> CO2 + GDP + Phosphoenolpyruvate | cytosol | 4.1.1.32 | tbm:BK010_04020 | -
ATP:pyruvate 2-O-phosphotransferase | ADP + Phosphoenolpyruvate + H+ <-> ATP + Pyruvate | cytosol | 2.7.1.40 | dvm:DvMF_0965 | -
pyruvate synthase | Pyruvate + 2 Oxidizedferredoxin + CoA <-> CO2 + 2 Reducedferredoxin + Acetyl-CoA + H+ | cytosol | 1.2.7.-, 1.2.7.1 | dpg:DESPIGER_0262 or dpg:DESPIGER_0261 or dpg:DESPIGER_1178 or pbf:CFX0092_A0464 or csq:CSCA_3215 or afg:AFULGI_00004770 or dvu:DVU3025 or rpx:Rpdx1_4216 or clg:Calag_0569 or dpg:DESPIGER_1179 | -
Acetate--Coa Ligase (Adp-Forming) | ATP + CoA + Acetate <-> ADP + Phosphate + Acetyl-CoA | cytosol | 6.2.1.13 | dbr:Deba_1674 or mez:Mtc_1391 or kcr:Kcr_0115 or rci:RCIX1774 | -
pyruvate dehydrogenase E1 component alpha subunit | Pyruvate + TPP + H+ -> CO2 + 2-Hydroxyethyl-ThPP | cytosol | 1.2.4.1, 2.2.1.6, 4.1.1.1 | btrm:SAMEA390648700811 or dvl:Dvul_1692 or rub:GBA63_11955 or dde:Dde_2167 or dpg:DESPIGER_1224 | -
14-3-2-protein | 2-Phospho-D-glycerate <-> H2O + Phosphoenolpyruvate | cytosol | 4.2.1.11 | dvm:DvMF_1810 | -
ATP:alpha-D-glucose 6-phosphotransferase | ALPHA-D-GLUCOSE + ATP <-> ADP + H+ + 6-O-phosphonato-alpha-D-glucopyranose | cytosol | 2.7.1.1, 2.7.1.2 | dfi:AXF13_04475 | -
RXN-6182 | 6-O-phosphonato-alpha-D-glucopyranose <-> 6-O-phosphonato-beta-D-fructofuranose | cytosol | 5.3.1.9 | dvm:DvMF_2202 | -
6-phosphofructokinase | ATP + 6-O-phosphonato-beta-D-fructofuranose <-> 1,6-di-O-phosphonato-beta-D-fructofuranose + ADP + H+ | cytosol | 2.7.1.11 | lip:LI0052 or dvm:DvMF_0763 | -
D-fructose 1,6-diphosphatase | H2O + 1,6-di-O-phosphonato-beta-D-fructofuranose <-> Phosphate + 6-O-phosphonato-beta-D-fructofuranose | cytosol | 3.1.3.11 | lip:LI0369 or dvm:DvMF_0188 | -
1,6-Diphosphofructose aldolase | 1,6-di-O-phosphonato-beta-D-fructofuranose <-> Glycerone-phosphate + Glyceraldehyde3-phosphate | cytosol | 4.1.2.13 | lip:LI0763 or dvu:DVU0460 or dde:Dde_2341 | -
Triosephosphate Isomerase | Glyceraldehyde3-phosphate <-> Glycerone-phosphate | cytosol | 5.3.1.1 | dgg:DGI_0332 | -
3-phosphoglyceraldehyde dehydrogenase | NAD + Phosphate + Glyceraldehyde3-phosphate <-> NADH + H+ + 1,3-Bisphospho-D-glycerate | cytosol | 1.2.1.12, 1.2.1.59 | dvl:Dvul_2386 or dvm:DvMF_0012 | -
3-PGK | ATP + 3-Phosphoglycerate <-> ADP + 1,3-Bisphospho-D-glycerate | cytosol | 2.7.2.3 | lip:LI0464 or dsd:GD606_04755 | -
2-Phospho-D-glycerate 2,3-phosphomutase | 3-Phosphoglycerate <-> 2-Phospho-D-glycerate | cytosol | 5.4.2.1, 5.4.2.11, 5.4.2.12 | lip:LI1015 | -

Subsystem: Glycolysis / Gluconeogenesis